One subsystem of SRR9205655.asm1 (Gibbons-Lab/2021_microbiome_course_data), a genome-scale metabolic model of an organism or community that the file does not name: 4 reactions and 4 genes.
The model file names no subsystems; reactions are grouped by the subsystem or pathway that their identifiers have in BiGG, VMH, KEGG or MetaCyc, so a group may be only a fragment of its pathway.

reaction | equation | compartment | EC | gene rule | PMID
Acetyl-CoA synthase (propionate) | ATP + CoA + Propionate (n-C3:0) → AMP + Propanoyl-CoA + Diphosphate | cytosol | 6.2.1.17 | k141_30_96 | -
PACPT_1 | CoA + Propionyladenylate ⇌ AMP + Propanoyl-CoA | cytosol | - | k141_30_96 | -
Propionyl-CoA carboxylase | ATP + Bicarbonate + Propanoyl-CoA → ADP + H+ + (S)-Methylmalonyl-CoA + Phosphate | cytosol | 6.4.1.3 | k141_28_60 or k141_57_25 or k141_97_27 | -
APAT_1 | ATP + Propionate (n-C3:0) ⇌ Propionyladenylate + Diphosphate | cytosol | - | k141_30_96 | -

Genes: k141_30_96, k141_28_60, k141_57_25, k141_97_27

Subsystem: Propanoate metabolism